SRR9220675.asm1 (Gibbons-Lab/2021_microbiome_course_data): Amino Acid Metabolism
Organism: an organism or community that the file does not name
52 reactions and 24 genes.
The model file names no subsystems; reactions are grouped by the subsystem or pathway that their identifiers have in BiGG, VMH, KEGG or MetaCyc, so a group may be only a fragment of its pathway.

1. 2 methylbutanal dehydrogenase acid forming
   2 methylbutyraldehyde + H2O + NAD+ <=> 2 methyl butanoic acid + 2 H+ + NADH  (cytosol)

2. O3-Acetyl-L-serine acetate-lyase (adding hydrogen sulfide)
   O-Acetyl-L-serine + Reduced thioredoxin + Thiosulfate => Acetate + L-Cysteine + Sulfite + Oxidized thioredoxin + H+  (cytosol)
   Genes: k141_2_32

3. Aspartate transaminase
   2-Oxoglutarate + L-Cysteine => L-Glutamate + Mercaptopyruvate  (cytosol)
   Genes: k141_29_9

4. Aminopeptidase
   Ala L glu L + H2O <=> L-Alanine + L-Glutamate  (cytosol)
   Genes: k141_95_44

5. Aminopeptidase
   Ala-Gln + H2O <=> L-Alanine + L-Glutamine  (cytosol)
   Genes: k141_95_44

6. Aminopeptidase
   Ala L asp L + H2O <=> L-Alanine + L-Aspartate  (cytosol)
   Genes: k141_95_44

7. Aminopeptidase
   H2O + H+ + Met L ala L C8H16N2O3S <=> L-Alanine + L-Methionine  (cytosol)
   Genes: k141_95_44

8. Aminopeptidase
   Ala-L-Thr-L + H2O <=> L-Alanine + L-Threonine  (cytosol)
   Genes: k141_95_44

9. Aminopeptidase
   L-alanylglycine + H2O <=> L-Alanine + Glycine  (cytosol)
   Genes: k141_95_44

10. Aminopeptidase
   Ala-Leu + H2O <=> L-Alanine + L-Leucine  (cytosol)
   Genes: k141_95_44

11. Aminopeptidase
   Ala-His + H2O <=> L-Alanine + L-Histidine  (cytosol)
   Genes: k141_95_44

12. Gly-Leu aminopeptidase
   Gly-Leu + H2O <=> Glycine + L-Leucine + H+  (cytosol)
   Genes: k141_95_44

13. Aminopeptidase
   Gly asn L + H2O <=> L-Asparagine + Glycine  (cytosol)
   Genes: k141_95_44

14. Aminopeptidase
   Gly asp L + H2O <=> L-Aspartate + Glycine  (cytosol)
   Genes: k141_95_44

15. Argininosuccinate synthase, reversible
   L-Aspartate + ATP + L-Citrulline => AMP + N(omega)-(L-Arginino)succinate + Diphosphate + H+  (cytosol)
   Genes: k141_22_45

16. L-Aspartate 2-oxoglutarate aminotransferase
   L-Arogenate + Oxaloacetate <=> L-Aspartate + Prephenate + H+  (cytosol)
   Genes: k141_95_10

17. Aminopeptidase
   Gly-Gln + H2O <=> L-Glutamine + Glycine  (cytosol)
   Genes: k141_95_44

18. Carbamoyl-phosphate synthase (glutamine-hydrolysing)
   2 ATP + L-Glutamine + H2O + Bicarbonate => 2 ADP + Carbamoyl phosphate + L-Glutamate + 2 H+ + Phosphate  (cytosol)
   Genes: k141_3_1 and k141_3_2

19. Ornithine carbamoyltransferase
   Carbamoyl phosphate + Ornithine <=> L-Citrulline + H+ + Phosphate  (cytosol)
   Genes: k141_22_2

20. Aminopeptidase
   Gly glu L + H2O <=> L-Glutamate + Glycine  (cytosol)
   Genes: k141_95_44

21. Ornithine transacetylase, EC 2.3.1.35
   N2-Acetyl-L-ornithine + L-Glutamate <=> N-Acetyl-L-glutamate + Ornithine  (cytosol)
   Genes: k141_59_16

22. Acetylglutamate kinase
   N-Acetyl-L-glutamate + ATP => N-Acetyl-L-glutamyl 5-phosphate + ADP  (cytosol)
   Genes: k141_59_15

23. Aminopeptidase
   Gly-Met + H2O <=> Glycine + L-Methionine  (cytosol)
   Genes: k141_95_44

24. Gly-Cys aminopeptidase
   Gly-Cys + H2O <=> L-Cysteine + Glycine + H+  (cytosol)
   Genes: k141_95_44

25. Gly-Phe aminopeptidase
   Gly-Phe + H2O <=> Glycine + L-Phenylalanine + H+  (cytosol)
   Genes: k141_95_44

26. Gly-Try aminopeptidase
   Gly-Tyr + H2O <=> Glycine + L-Tyrosine + H+  (cytosol)
   Genes: k141_95_44

27. Pyridoxal-5-phosphate synthase
   Glyceraldehyde 3-phosphate + L-Glutamine + Alpha-D-Ribose 5-phosphate => L-Glutamate + 3 H2O + H+ + Phosphate + Pyridoxal 5'-phosphate  (cytosol)
   Genes: k141_40_57

28. Pyridoxal-5-phosphate synthase
   Glyceraldehyde 3-phosphate + L-Glutamine + D-Ribulose 5-phosphate => L-Glutamate + 3 H2O + H+ + Phosphate + Pyridoxal 5'-phosphate  (cytosol)
   Genes: k141_40_57 and k141_40_59

29. Phospho-threonine phosphatase
   H2O + L-Threonine O-3-phosphate <=> Phosphate + L-Threonine  (cytosol)
   Genes: k141_71_9

30. Aminopeptidase
   Gly pro L C7H12N2O3 + H2O => Glycine + H+ + L-Proline  (cytosol)
   Genes: k141_95_44

31. Aminopeptidase
   H2O + Proline-histidine-glutamine tripeptide => L-Glutamate + L-Histidine + L-Proline  (cytosol)
   Genes: k141_95_44

32. Aminopeptidase
   H2O + Lysine-glutamine-glycine tripeptide => L-Glutamate + Glycine + L-Lysine  (cytosol)
   Genes: k141_95_44

33. Aminopeptidase
   Glycine-glycine-glutamine tripeptide + H2O => L-Glutamine + 2 Glycine  (cytosol)
   Genes: k141_95_44

34. Aminopeptidase
   H2O + Serine-glutamine-glycine tripeptide => L-Glutamate + Glycine + L-Serine  (cytosol)
   Genes: k141_95_44

35. Aspartate-semialdehyde dehydrogenase
   4-Phospho-L-aspartate + NADPH + H+ <=> L-Aspartate 4-semialdehyde + NADP+ + Phosphate  (cytosol)
   Genes: k141_43_43

36. Cystathionine gamma-lyase
   O-Acetyl-L-serine + L-Homocysteine => Acetate + L-Cystathionine + H+  (cytosol)
   Genes: k141_49_52

37. 3-deoxy-D-arabino-heptulosonate 7-phosphate synthetase
   D-Erythrose 4-phosphate + H2O + Phosphoenolpyruvate => 2-Dehydro-3-deoxy-D-arabino-heptonate 7-phosphate + Phosphate  (cytosol)
   Genes: k141_68_11

38. 3-dehydroquinate synthase
   2-Dehydro-3-deoxy-D-arabino-heptonate 7-phosphate => 3-Dehydroquinate + Phosphate  (cytosol)
   Genes: k141_68_9

39. Homoserine kinase
   ATP + L-Homoserine => ADP + O-Phospho-L-homoserine + H+  (cytosol)
   Genes: k141_43_46

40. L-Histidinol NAD oxidoreductase
   L-Histidinol + NAD+ => H+ + L-Histidinal + NADH  (cytosol)
   Genes: k141_66_5

41. L-Histidinal NAD oxidoreductase
   H2O + L-Histidinal + NAD+ => 2 H+ + L-Histidine + NADH  (cytosol)
   Genes: k141_66_5

42. Phosphoribosyl-ATP pyrophosphatase
   H2O + 1-(5-Phosphoribosyl)-ATP => Diphosphate + 1-(5-Phosphoribosyl)-AMP + H+  (cytosol)
   Genes: k141_66_11

43. 3-phosphoshikimate 1-carboxyvinyltransferase
   Phosphoenolpyruvate + Shikimate 5-phosphate <=> 5-O-(1-Carboxyvinyl)-3-phosphoshikimate + Phosphate  (cytosol)
   Genes: k141_68_8

44. Chorismate synthase
   5-O-(1-Carboxyvinyl)-3-phosphoshikimate => Chorismate + Phosphate  (cytosol)
   Genes: k141_68_7

45. 2 oxobutanoyl coa phosphotransacetylation
   2-Methylbutanoyl-CoA + Phosphate => 2 methylbutanoyl p + CoA  (cytosol)
   Genes: k141_93_9

46. 2 methylbutanoyl p acyl kinase
   2 methylbutanoyl p + ADP => 2 methyl butanoic acid + ATP  (cytosol)
   Genes: k141_93_10

47. Isovaleryl coa phosphotransacetylation
   Isovaleryl-CoA + Phosphate => CoA + Isovaleryl phosphate  (cytosol)
   Genes: k141_93_9

48. Isovaleryl p acyl kinase
   ADP + Isovaleryl phosphate => 3 methylbutanoic acid + ATP  (cytosol)
   Genes: k141_93_10

49. Isobutyryl phosphotransacetylase
   Isobutyryl-CoA + Phosphate => CoA + Isobutyryl phosphate  (cytosol)
   Genes: k141_93_9

50. Isobutyryl p acyl kinase
   ADP + Isobutyryl phosphate => 2 methylpropanoic acid + ATP  (cytosol)
   Genes: k141_93_10

51. 2 methylpropanoic acid transport H symport
   2 methylpropanoic acid [cytosol] + H+ [cytosol] <=> 2 methylpropanoic acid [extracellular space] + H+ [extracellular space]

52. Phenylpyruvate oxidation chemical
   O2 + Phenylpyruvate => Benzaldehyde + H+ + Oxalate  (cytosol)

Genes: k141_59_15, k141_93_10, k141_2_32, k141_95_44, k141_22_45, k141_43_43, k141_29_9, k141_3_1, k141_3_2, k141_68_7, k141_49_52, k141_68_11, k141_68_9, k141_43_46, k141_95_10, k141_66_5, k141_22_2, k141_59_16, k141_40_57, k141_40_59, k141_66_11, k141_68_8, k141_93_9, k141_71_9